Biosynthesis of amino acids - Mycoplasmoides fastidiosum
KEGG pathway mfd01230
Organism: Mycoplasmoides fastidiosum (Prokaryotes > Bacteria > Mycoplasmatota > Mycoplasmoides)
The steps and any description are KEGG's general ones. This genome's genes are matched to them by orthology.
Class: Pathway map

This map presents a modular architecture of the biosynthesis pathways of twenty amino acids, which may be viewed as consisting of the core part and its extensions. The core part is the KEGG module for conversion of three-carbon compounds from glyceraldehyde-3P to pyruvate, together with the pathways around serine and glycine. This KEGG module is the most conserved one in the KEGG MODULE database and is found in almost all the completely sequenced genomes. The extensions are the pathways containing the reaction modules RM001, RM033, RM032, and RM002 for biosynthesis of branched-chain amino acids (left) and basic amino acids (bottom), and the pathways for biosynthesis of histidine and aromatic amino acids (top right). It is interesting to note that the so-called essential amino acids that cannot be synthesized in human and other organisms generally appear in these extensions. Furthermore, the bottom extension of basic amino acids appears to be most divergent containing multiple pathways for lysine biosynthesis and multiple gene sets for arginine biosynthesis.

## Glycolysis, core module involving three-carbon compounds (module M00002, partly present)
1) Glycerone phosphate <=> D-Glyceraldehyde 3-phosphate. Reaction R01015. No gene is listed for this step.
2) D-Glyceraldehyde 3-phosphate <=> 3-Phospho-D-glyceroyl phosphate. D-Glyceraldehyde 3-phosphate + Orthophosphate + NAD+ <=> 3-Phospho-D-glyceroyl phosphate + NADH + H+ (R01061, EC 1.2.1.12). Catalysed by glyceraldehyde 3-phosphate dehydrogenase (phosphorylating): gap (NPA10_02770).
3) 3-Phospho-D-glyceroyl phosphate <=> 3-Phospho-D-glycerate. ATP + 3-Phospho-D-glycerate <=> ADP + 3-Phospho-D-glyceroyl phosphate (R01512, EC 2.7.2.3). Catalysed by phosphoglycerate kinase: NPA10_02775.
4) 3-Phospho-D-glycerate <=> 2-Phospho-D-glycerate. 2-Phospho-D-glycerate <=> 3-Phospho-D-glycerate (R01518, EC 5.4.2.12). Catalysed by 2,3-bisphosphoglycerate-independent phosphoglycerate mutase: gpmI (NPA10_03305).
5) 2-Phospho-D-glycerate <=> Phosphoenolpyruvate. 2-Phospho-D-glycerate <=> Phosphoenolpyruvate + H2O (R00658, EC 4.2.1.11). Catalysed by enolase 1/2/3: eno (NPA10_03255).
6) Phosphoenolpyruvate => Pyruvate. ATP + Pyruvate <=> ADP + Phosphoenolpyruvate (R00200, EC 2.7.1.40). Catalysed by pyruvate kinase: pyk (NPA10_03245).

## Pentose phosphate pathway, non-oxidative phase, fructose-6P => ribose-5P (module M00007, partly present)
1) D-Fructose 6-phosphate + D-Glyceraldehyde 3-phosphate <=> D-Erythrose 4-phosphate + D-Xylulose 5-phosphate (R01067, EC 2.2.1.1). Catalysed by transketolase: NPA10_01775, NPA10_03630.
2) D-Erythrose 4-phosphate + D-Fructose 6-phosphate <=> Sedoheptulose 7-phosphate + D-Glyceraldehyde 3-phosphate. Reaction R08575. No gene is listed for this step.
3) Sedoheptulose 7-phosphate + D-Glyceraldehyde 3-phosphate <=> D-Ribose 5-phosphate + D-Xylulose 5-phosphate (R01641, EC 2.2.1.1). Catalysed by transketolase: NPA10_01775, NPA10_03630.
4) D-Xylulose 5-phosphate <=> D-Ribulose 5-phosphate. Reaction R01529. No gene is listed for this step.
5) D-Ribulose 5-phosphate <=> D-Ribose 5-phosphate. D-Ribose 5-phosphate <=> D-Ribulose 5-phosphate (R01056, EC 5.3.1.6). Catalysed by ribose 5-phosphate isomerase B: NPA10_00385.

## Further reactions
  L-Methionine => S-Adenosyl-L-methionine. Orthophosphate + Diphosphate + S-Adenosyl-L-methionine <=> ATP + L-Methionine + H2O (R00177, EC 2.5.1.6). Catalysed by S-adenosylmethionine synthetase: metK (NPA10_04065).
  D-Fructose 1,6-bisphosphate <=> D-Glyceraldehyde 3-phosphate. D-Fructose 1,6-bisphosphate <=> Glycerone phosphate + D-Glyceraldehyde 3-phosphate (R01068, EC 4.1.2.13). Catalysed by fructose-bisphosphate aldolase, class II: fba (NPA10_02260).
  D-Ribose 5-phosphate => 5-Phospho-alpha-D-ribose 1-diphosphate. ATP + D-Ribose 5-phosphate <=> AMP + 5-Phospho-alpha-D-ribose 1-diphosphate (R01049, EC 2.7.6.1). Catalysed by ribose-phosphate pyrophosphokinase: NPA10_02560.
  L-Aspartate => L-Asparagine. ATP + L-Aspartate + Ammonia <=> AMP + Diphosphate + L-Asparagine (R00483, EC 6.3.1.1). Catalysed by aspartate--ammonia ligase: NPA10_02545.
  Glycine <=> L-Serine. 5,10-Methylenetetrahydrofolate + Glycine + H2O <=> Tetrahydrofolate + L-Serine (R00945, EC 2.1.2.1). Catalysed by glycine hydroxymethyltransferase: NPA10_00480.

## Modules complete in this genome
  PRPP biosynthesis, ribose-5P => PRPP (M00005)
